A KEGG organism pathway
Organism: Glossina fuscipes (tsetse fly) (Eukaryotes > Animals > Insects > Diptera) (part 5 of 9)
The steps and any description are KEGG's general ones. This genome's genes are matched to them by orthology.

Reaction sequence 76:
(2) 1D-myo-Inositol 1,3,4,6-tetrakisphosphate <=> 1D-myo-Inositol 1,3,4,5,6-pentakisphosphate. ATP + 1D-myo-Inositol 1,3,4,6-tetrakisphosphate <=> ADP + 1D-myo-Inositol 1,3,4,5,6-pentakisphosphate (R03478, EC 2.7.1.140). Catalysed by inositol-polyphosphate multikinase: Ipk2 (119637405).
(3) 1D-myo-Inositol 1,3,4,5,6-pentakisphosphate <=> Phytic acid. Phytic acid + ADP <=> 1D-myo-Inositol 1,3,4,5,6-pentakisphosphate + ATP (R05202, EC 2.7.1.158). Catalysed by inositol-pentakisphosphate 2-kinase: Ipk1 (119636583).

Reaction sequence 77 (genes listed for only part of it):
(1) Putrescine <=> N-Acetylputrescine. Reaction R01156. No gene is listed for this step.
(2) N-Acetylputrescine <=> N4-Acetylaminobutanal. N-Acetylputrescine + H2O + Oxygen <=> N4-Acetylaminobutanal + Ammonia + Hydrogen peroxide (R04025, EC 1.4.3.4). Catalysed by monoamine oxidase: shps (119634545).
(3) N4-Acetylaminobutanal <=> 4-Acetamidobutanoate. N4-Acetylaminobutanal + NAD+ + H2O <=> 4-Acetamidobutanoate + NADH + H+ (R05050, EC 1.2.1.3). Catalysed by aldehyde dehydrogenase (NAD+): 119634336, 119636147, 119636148; aldehyde dehydrogenase family 7 member A1: Aldh7A1.
(4) 4-Acetamidobutanoate <=> 4-Aminobutanoate. Reaction R01987. No gene is listed for this step.

Reaction sequence 78 (genes listed for only part of it):
(1) (Gal)2 (GlcA)1 (Xyl)1 (Ser)1 <=> (Gal)2 (GalNAc)1 (GlcA)1 (Xyl)1 (Ser)1. Reaction R05929. No gene is listed for this step.
(2) (Gal)2 (GalNAc)1 (GlcA)1 (Xyl)1 (Ser)1 <=> (Gal)2 (GalNAc)1 (GlcA)2 (Xyl)1 (Ser)1. UDP-D-glucuronate + G00158 <=> UDP + G00159 (R05931, EC 2.4.1.226). Catalysed by chondroitin polymerizing factor: Chpf (119639421); chondroitin sulfate synthase: Chsy (119637191).
(3) (Gal)2 (GalNAc)1 (GlcA)2 (Xyl)1 (Ser)1 <=> (Gal)2 (GalNAc)2 (GlcA)2 (Xyl)1 (Ser)1. UDP-N-acetyl-D-galactosamine + G00159 <=> UDP + G00160 (R05932, EC 2.4.1.175). Catalysed by chondroitin polymerizing factor: Chpf; chondroitin sulfate synthase: Chsy.

Reaction sequence 79 (genes listed for only part of it):
(1) Choline <=> Choline phosphate. ATP + Choline <=> ADP + Choline phosphate (R01021, EC 2.7.1.32). Catalysed by choline/ethanolamine kinase: 119633468.
(2) Choline phosphate <=> CDP-choline. CTP + Choline phosphate <=> Diphosphate + CDP-choline (R01890, EC 2.7.7.15). Catalysed by choline-phosphate cytidylyltransferase: 119635826, 119645225.
(3) CDP-choline <=> Phosphatidylcholine. Reaction R01321. No gene is listed for this step.

Reaction sequence 80 (genes listed for only part of it):
(1) Phosphatidate <=> CDP-diacylglycerol. CTP + Phosphatidate <=> Diphosphate + CDP-diacylglycerol (R01799, EC 2.7.7.41). Catalysed by phosphatidate cytidylyltransferase: Cds (119631305).
(2) CDP-diacylglycerol <=> Phosphatidylserine. Reaction R01800. No gene is listed for this step.
(3) Phosphatidylserine <=> Phosphatidylethanolamine. Phosphatidylserine <=> Phosphatidylethanolamine + CO2 (R02055, EC 4.1.1.65). Catalysed by phosphatidylserine decarboxylase: Pisd (119641978).

Further reactions:
- (25R)-3alpha,7alpha,12alpha-Trihydroxy-5beta-cholestan-26-oyl-CoA <=> (25S)-3alpha,7alpha,12alpha-Trihydroxy-5beta-cholestan-26-oyl-CoA (R08734, EC 5.1.99.4). Catalysed by alpha-methylacyl-CoA racemase: Amacr (119633422).
- (25R)-3alpha,7alpha-Dihydroxy-5beta-cholestanoyl-CoA <=> (25S)-3alpha,7alpha-Dihydroxy-5beta-cholestanoyl-CoA (R08739, EC 5.1.99.4). Catalysed by alpha-methylacyl-CoA racemase: Amacr.
- 4,4-Dimethyl-5alpha-cholesta-8,14,24-trien-3beta-ol <=> 14-Demethyllanosterol. 14-Demethyllanosterol + NADP+ <=> 4,4-Dimethyl-5alpha-cholesta-8,14,24-trien-3beta-ol + NADPH + H+ (R05639, EC 1.3.1.70). Catalysed by Delta14-sterol reductase (lamin-B receptor): LBR (119636766).
- OPC8-CoA <=> trans-2-Enoyl-OPC8-CoA. OPC8-CoA + FAD <=> trans-2-Enoyl-OPC8-CoA + FADH2 (R07888, EC 1.3.3.6). Catalysed by acyl-CoA oxidase: Acox3, 119640308, 119640365.
- OPC6-CoA <=> trans-2-Enoyl-OPC6-CoA. OPC6-CoA + FAD <=> trans-2-Enoyl-OPC6-CoA + FADH2 (R07892, EC 1.3.3.6). Catalysed by acyl-CoA oxidase: Acox3, 119640308, 119640365.
- OPC4-CoA <=> trans-2-Enoyl-OPC4-CoA. OPC4-CoA + FAD <=> trans-2-Enoyl-OPC4-CoA + FADH2 (R07896, EC 1.3.3.6). Catalysed by acyl-CoA oxidase: Acox3, 119640308, 119640365.
- 4-Coumarate <=> p-Coumaroyl-CoA. ATP + 4-Coumarate + CoA <=> AMP + Diphosphate + p-Coumaroyl-CoA (R01616, EC 6.2.1.12). Catalysed by 4-coumarate--CoA ligase: pdgy (119635065).
- Pyruvate <=> Oxaloacetate. ATP + Pyruvate + HCO3- <=> ADP + Orthophosphate + Oxaloacetate (R00344, EC 6.4.1.1). Catalysed by pyruvate carboxylase: PCB (119636146).
- Citrate <=> Acetyl-CoA. ATP + Citrate + CoA <=> ADP + Orthophosphate + Acetyl-CoA + Oxaloacetate (R00352, EC 2.3.3.8). Catalysed by ATP citrate (pro-S)-lyase: ATPCL (119641145).
- 2-Oxoglutarate <=> L-Glutamate. L-Glutamate + NADP+ + H2O <=> 2-Oxoglutarate + Ammonia + NADPH + H+ (R00248, EC 1.4.1.3). Catalysed by glutamate dehydrogenase (NAD(P)+): Gdh (119634385), 119634485, 119634650.
- D-Erythrose 4-phosphate + Glycerone phosphate <=> Sedoheptulose 1,7-bisphosphate. Sedoheptulose 1,7-bisphosphate <=> Glycerone phosphate + D-Erythrose 4-phosphate (R01829, EC 4.1.2.13). Catalysed by fructose-bisphosphate aldolase, class I: Ald1.
- 3-Methyl-2-oxobutanoic acid <=> L-Valine. L-Valine + 2-Oxoglutarate <=> 3-Methyl-2-oxobutanoic acid + L-Glutamate (R01214, EC 2.6.1.42). Catalysed by branched-chain amino acid aminotransferase: Bcat.
- (S)-3-Methyl-2-oxopentanoic acid <=> L-Isoleucine. L-Isoleucine + 2-Oxoglutarate <=> (S)-3-Methyl-2-oxopentanoic acid + L-Glutamate (R02199, EC 2.6.1.42). Catalysed by branched-chain amino acid aminotransferase: Bcat.
- Dolichyl phosphate D-mannose + [Protein]-L-serine <=> (Man)1 (Ser/Thr)1. Dolichyl phosphate D-mannose + [Protein]-L-serine <=> Dolichyl phosphate + G13027 (R07620, EC 2.4.1.109). Catalysed by dolichyl-phosphate-mannose-protein mannosyltransferase: rt (119631911), twisted (119640782).
- (GalNAc)1 (GlcNAc)1 (Man)1 (Rib-ol)1 (P)2 (Ser/Thr)1 <=> (GalNAc)1 (GlcNAc)1 (Man)1 (Rib-ol)2 (P)3 (Ser/Thr)1. G13093 + CDP-ribitol <=> G13094 + CMP (R12295, EC 2.7.8.-). Catalysed by fukutin-related protein: 119640930.
- (GalNAc)1 (GlcNAc)1 (Man)1 (Rib-ol)2 (Xyl)1 (P)3 (Ser/Thr)1 <=> (GalNAc)1 (GlcA)1 (GlcNAc)1 (Man)1 (Rib-ol)2 (Xyl)1 (P)3 (Ser/Thr)1. G13095 + UDP-D-glucuronate <=> G13096 + UDP (R12296, EC 2.4.1.-). Catalysed by beta-1,4-glucuronyltransferase 1: 119641222.
- D-Glycerate <=> 2-Phospho-D-glycerate. D-Glycerate + ATP <=> 2-Phospho-D-glycerate + ADP (R08572, EC 2.7.1.165). Catalysed by glycerate 2-kinase: 119640483.
- L-Glutamate <=> L-Glutamyl-tRNA(Glu). tRNA(Glu) + L-Glutamate + ATP <=> L-Glutamyl-tRNA(Glu) + Diphosphate + AMP (R05578, EC 6.1.1.17). Catalysed by glutamyl-tRNA synthetase: GluRS-m (119631971); bifunctional glutamyl/prolyl-tRNA synthetase: GluProRS (119642523).
- Malonyl-[acp] methyl ester <=> 3-Ketoglutaryl-[acp] methyl ester. Malonyl-[acp] methyl ester + Malonyl-[acyl-carrier protein] <=> 3-Ketoglutaryl-[acp] methyl ester + CO2 + Acyl-carrier protein (R10115, EC 2.3.1.179). Catalysed by 3-oxoacyl-[acyl-carrier-protein] synthase II: 119643197.
- Glutaryl-[acp] methyl ester <=> 3-Ketopimeloyl-[acp] methyl ester. Glutaryl-[acp] methyl ester + Malonyl-[acyl-carrier protein] <=> 3-Ketopimeloyl-[acp] methyl ester + CO2 + Acyl-carrier protein (R10119, EC 2.3.1.179). Catalysed by 3-oxoacyl-[acyl-carrier-protein] synthase II: 119643197.
- Uridine <=> alpha-D-Ribose 1-phosphate. Uridine + Orthophosphate <=> Uracil + alpha-D-Ribose 1-phosphate (R01876, EC 2.4.2.3). Catalysed by uridine phosphorylase: 119640799, 119640837.
- Riboflavin <=> FMN. ATP + Riboflavin <=> ADP + FMN (R00549, EC 2.7.1.26). Catalysed by riboflavin kinase: Rfk (119639210).
- FMN <=> FAD. ATP + FMN <=> Diphosphate + FAD (R00161, EC 2.7.7.2). Catalysed by FAD synthetase: 119632073, 119644190, 119644194.
- 5-Methoxy-2-methyl-3-(all-trans-polyprenyl)benzene-1,4-diol <=> 3-Demethylubiquinol. 5-Methoxy-2-methyl-3-(all-trans-polyprenyl)benzene-1,4-diol + Reduced acceptor + Oxygen <=> 3-Demethylubiquinol + Acceptor + H2O (R12067, EC 1.14.99.60). Catalysed by 3-demethoxyubiquinol 3-hydroxylase: Coq7.
- L-Cystathionine <=> L-Homocysteine. L-Cystathionine + H2O <=> L-Homocysteine + Ammonia + Pyruvate (R01286, EC 4.4.1.13). Catalysed by kynurenine---oxoglutarate transaminase / cysteine-S-conjugate beta-lyase / glutamine---phenylpyruvate transaminase: Kyat (119639561).
- 5-Carboxy-2-pentenoyl-CoA <=> (3S)-3-Hydroxyadipyl-CoA. 5-Carboxy-2-pentenoyl-CoA + H2O <=> (3S)-3-Hydroxyadipyl-CoA (R06942, EC 4.2.1.17). Catalysed by enoyl-CoA hydratase: Echs1; enoyl-CoA hydratase / long-chain 3-hydroxyacyl-CoA dehydrogenase: Mtpalpha.
- D-Fructose 6-phosphate <=> D-Mannose 6-phosphate. D-Mannose 6-phosphate <=> D-Fructose 6-phosphate (R00772, EC 5.3.1.8). Catalysed by mannose-6-phosphate isomerase: Mpi (119641710).
- Oxaloacetate <=> L-Aspartate. L-Aspartate + 2-Oxoglutarate <=> Oxaloacetate + L-Glutamate (R00355, EC 2.6.1.1). Catalysed by aspartate aminotransferase, cytoplasmic: Got1; aspartate aminotransferase, mitochondrial: 119631657, Got2.
- Pyruvate <=> L-Alanine. L-Alanine + 2-Oxoglutarate <=> Pyruvate + L-Glutamate (R00258, EC 2.6.1.2). Catalysed by alanine transaminase: 119636807, 119637065.
- N-(L-Arginino)succinate <=> L-Arginine + Fumarate. N-(L-Arginino)succinate <=> Fumarate + L-Arginine (R01086, EC 4.3.2.1). Catalysed by argininosuccinate lyase: Argl (119641039).
- 7,8-Dihydroneopterin 3'-triphosphate <=> 6-Carboxy-5,6,7,8-tetrahydropterin. 7,8-Dihydroneopterin 3'-triphosphate + H2O <=> 6-Carboxy-5,6,7,8-tetrahydropterin + Acetaldehyde + Triphosphate (R09959, EC 4.1.2.50). Catalysed by 6-pyruvoyltetrahydropterin/6-carboxytetrahydropterin synthase: purple.
- Acetate <=> Acetyl-CoA. ATP + Acetate + CoA <=> AMP + Diphosphate + Acetyl-CoA (R00235, EC 6.2.1.1). Catalysed by acetyl-CoA synthetase: AcCoAS (119631592).
- 2-Oxo-3-hydroxy-4-phosphobutanoate <=> O-Phospho-4-hydroxy-L-threonine. O-Phospho-4-hydroxy-L-threonine + 2-Oxoglutarate <=> 2-Oxo-3-hydroxy-4-phosphobutanoate + L-Glutamate (R05085, EC 2.6.1.52). Catalysed by phosphoserine aminotransferase: 119634961.
- Pyridoxine phosphate <=> Pyridoxal phosphate. Pyridoxine phosphate + Oxygen <=> Hydrogen peroxide + Pyridoxal phosphate (R00278, EC 1.4.3.5). Catalysed by pyridoxamine 5'-phosphate oxidase: sgll (119638483).
- Thiamin monophosphate <=> Thiamine. Thiamin monophosphate + H2O <=> Thiamine + Orthophosphate (R02135, EC 3.1.3.1, 3.1.3.2). Catalysed by alkaline phosphatase: 119633445, Alp4, Alp12, 119638050, Alp6, Alp5; low molecular weight phosphotyrosine protein phosphatase: 119640151, 119640707, 119640708, 119640709, 119640761.
- Thiamine <=> Thiamin diphosphate. ATP + Thiamine <=> AMP + Thiamin diphosphate (R00619, EC 2.7.6.2). Catalysed by thiamine pyrophosphokinase: 119639446.
- L-Tryptophan <=> Tryptamine. L-Tryptophan <=> Tryptamine + CO2 (R00685, EC 4.1.1.105, 4.1.1.28). Catalysed by aromatic-L-amino-acid/L-tryptophan decarboxylase: 119634060.
- 17alpha-Hydroxypregnenolone <=> 17alpha-Hydroxyprogesterone. 17alpha-Hydroxypregnenolone + NAD+ <=> 17alpha-Hydroxyprogesterone + NADH + H+ (R03327, EC 1.1.1.145, 5.3.3.1). Catalysed by 3beta-hydroxy-Delta5-steroid dehydrogenase / steroid Delta-isomerase: 119645278.
- Pregnenolone <=> Progesterone. Pregnenolone + NAD+ <=> Progesterone + NADH + H+ (R02216, EC 1.1.1.145, 5.3.3.1). Catalysed by 3beta-hydroxy-Delta5-steroid dehydrogenase / steroid Delta-isomerase: 119645278.
- [Protein]-L-serine + UDP-N-acetyl-D-galactosamine <=> Tn antigen. UDP-N-acetyl-D-galactosamine + [Protein]-L-serine <=> UDP + Tn antigen (R05907, EC 2.4.1.41). Catalysed by polypeptide N-acetylgalactosaminyltransferase: Pgant2 (119633401), Pgant35A (119634048), Pgant5 (119635513), Pgant3 (119635898), Pgant9 (119636548), Pgant1 (119636935), 119637068, Pgant7 (119637638), Pgant6 (119645343).
- Tn antigen <=> Thomsen-Friedenreich antigen. UDP-D-galactose + Tn antigen <=> UDP + Thomsen-Friedenreich antigen (R05908, EC 2.4.1.122). Catalysed by glycoprotein-N-acetylgalactosamine 3-beta-galactosyltransferase: C1GalTA (119642340), 119642342, 119642533, 119643249.
- 5-Hydroxyisourate <=> 5-Hydroxy-2-oxo-4-ureido-2,5-dihydro-1H-imidazole-5-carboxylate. 5-Hydroxyisourate + H2O <=> 5-Hydroxy-2-oxo-4-ureido-2,5-dihydro-1H-imidazole-5-carboxylate (R06601, EC 3.5.2.17). Catalysed by 5-hydroxyisourate hydrolase: 119637310.
- (S)-Allantoin <=> Allantoate. (S)-Allantoin + H2O <=> Allantoate (R02425, EC 3.5.2.5). Catalysed by allantoinase: 119644811.
- L-Cystathionine <=> L-Cysteine. L-Cystathionine + H2O <=> L-Cysteine + Ammonia + 2-Oxobutanoate (R01001, EC 4.4.1.1). Catalysed by cystathionine gamma-lyase: Cth (119633442).
- N-Acetyl-D-mannosamine 6-phosphate <=> N-Acetylneuraminate 9-phosphate. N-Acetylneuraminate 9-phosphate + Orthophosphate <=> N-Acetyl-D-mannosamine 6-phosphate + Phosphoenolpyruvate + H2O (R04435, EC 2.5.1.56, 2.5.1.57). Catalysed by sialic acid synthase: NANS (119638352).
- N-Acetylneuraminate <=> CMP-N-acetylneuraminate. CTP + N-Acetylneuraminate <=> Diphosphate + CMP-N-acetylneuraminate (R01117, EC 2.7.7.43). Catalysed by N-acylneuraminate/3-deoxy-D-glycero-D-galacto-nononate cytidylyltransferase: Csas (119631916).
- L-Tyrosine <=> Tyramine. L-Tyrosine <=> Tyramine + CO2 (R00736, EC 4.1.1.28). Catalysed by aromatic-L-amino-acid/L-tryptophan decarboxylase: 119634060.
- Ammonia <=> L-Glutamine. ATP + L-Glutamate + Ammonia <=> ADP + Orthophosphate + L-Glutamine (R00253, EC 6.3.1.2). Catalysed by glutamine synthetase: Gs1 (119634209), Gs2 (119637397).
- (2R)-3-Sulfolactate <=> 3-Sulfopyruvate. (2R)-3-Sulfolactate + NAD+ <=> 3-Sulfopyruvate + NADH + H+ (R07136, EC 1.1.1.37). Catalysed by malate dehydrogenase: Mdh1; malate dehydrogenase: 119641448, 119642139, 119642149, 119644989.
- N-Acetylornithine <=> L-Ornithine. N-Acetylornithine + H2O <=> Acetate + L-Ornithine (R00669, EC 3.5.1.14). Catalysed by aminoacylase: 119639265, 119640368.
- L-Aspartate <=> beta-Alanine. L-Aspartate <=> beta-Alanine + CO2 (R00489, EC 4.1.1.11, 4.1.1.15). Catalysed by glutamate decarboxylase: Gad1; sulfinoalanine decarboxylase / aspartate 1-decarboxylase: 119631588, black (119640613).
- (GalNAc)2 (GlcA)1 (LIdoA)1 (S)3 <=> (GalNAc)2 (GlcA)1 (LIdoA)1 (S)2. G13041 + H2O <=> G13042 + Sulfate (R07821, EC 3.1.6.13). Catalysed by iduronate 2-sulfatase: Ids.
- (GalNAc)2 (GlcA)1 (LIdoA)1 (S)2 <=> (GalNAc)2 (GlcA)1 (S)2. G13042 + H2O <=> G12336 + L-Iduronic acid (R07822, EC 3.2.1.76). Catalysed by L-iduronidase: 119633794.
- Acetoacetate <=> (R)-3-Hydroxybutanoate. (R)-3-Hydroxybutanoate + NAD+ <=> Acetoacetate + NADH + H+ (R01361, EC 1.1.1.30). Catalysed by 3-hydroxybutyrate dehydrogenase: 119637123.
- 3-Aminopropanal <=> beta-Alanine. 3-Aminopropanal + NAD+ + H2O <=> beta-Alanine + NADH + H+ (R00904, EC 1.2.1.3, 1.2.1.5). Catalysed by aldehyde dehydrogenase (NAD+): 119634336, 119636147, 119636148; aldehyde dehydrogenase (NAD(P)+): Aldh-III (119636180); aldehyde dehydrogenase family 7 member A1: Aldh7A1.
- N-Acetyl-alpha-D-galactosamine 1-phosphate <=> UDP-N-acetyl-D-galactosamine. UTP + N-Acetyl-alpha-D-galactosamine 1-phosphate <=> Diphosphate + UDP-N-acetyl-D-galactosamine (R10183, EC 2.7.7.83). Catalysed by UDP-N-acetylglucosamine/UDP-N-acetylgalactosamine diphosphorylase: mmy.
- (S)-Malate <=> Pyruvate + CO2. (S)-Malate + NADP+ <=> Pyruvate + CO2 + NADPH + H+ (R00216, EC 1.1.1.40). Catalysed by malate dehydrogenase (oxaloacetate-decarboxylating)(NADP+): 119632520, 119634220, Men-b (119634700), Men (119635206), 119638603.
- Sulfate <=> Adenylyl sulfate. ATP + Sulfate <=> Diphosphate + Adenylyl sulfate (R00529, EC 2.7.7.4). Catalysed by 3'-phosphoadenosine 5'-phosphosulfate synthase: Papss (119637828).
- Adenylyl sulfate <=> 3'-Phosphoadenylyl sulfate. ATP + Adenylyl sulfate <=> ADP + 3'-Phosphoadenylyl sulfate (R00509, EC 2.7.1.25). Catalysed by 3'-phosphoadenosine 5'-phosphosulfate synthase: Papss.
- 2,5-Dioxopentanoate <=> 2-Oxoglutarate. 2,5-Dioxopentanoate + NADP+ + H2O <=> 2-Oxoglutarate + NADPH + H+ (R00264, EC 1.2.1.3). Catalysed by aldehyde dehydrogenase (NAD+): 119634336, 119636147, 119636148.
- Phenylpyruvate <=> L-Phenylalanine. L-Phenylalanine + 2-Oxoglutarate <=> Phenylpyruvate + L-Glutamate (R00694, EC 2.6.1.1, 2.6.1.5). Catalysed by tyrosine aminotransferase: Tat; aspartate aminotransferase, cytoplasmic: Got1; aspartate aminotransferase, mitochondrial: 119631657, Got2.
- 1-Acylglycerol <=> Glycerol. 1-Acylglycerol + H2O <=> Glycerol + Fatty acid (R01351, EC 3.1.1.23). Catalysed by abhydrolase domain-containing protein 16A: 119637951.
- L-Glutamate 5-semialdehyde <=> L-Glutamate. L-Glutamate 5-semialdehyde + NADP+ + H2O <=> L-Glutamate + NADPH + H+ (R13148, EC 1.2.1.88). Catalysed by 1-pyrroline-5-carboxylate dehydrogenase: P5CDh1 (119637844), P5CDh2 (119638810).
- Sarcosine <=> Glycine. Sarcosine + Tetrahydrofolate + Electron-transferring flavoprotein <=> Glycine + 5,10-Methylenetetrahydrofolate + Reduced electron-transferring flavoprotein (R00611, EC 1.5.8.3). Catalysed by sarcosine dehydrogenase: Sardh (119641567).
- D-Mannose 6-phosphate <=> 3-Deoxy-D-glycero-D-galacto-non-2-ulopyranosonate 9-phosphate. Phosphoenolpyruvate + D-Mannose 6-phosphate + H2O <=> 3-Deoxy-D-glycero-D-galacto-non-2-ulopyranosonate 9-phosphate + Orthophosphate (R11439, EC 2.5.1.132). Catalysed by sialic acid synthase: NANS.
- 3-Deoxy-D-glycero-D-galacto-non-2-ulopyranosonate <=> CMP-3-deoxy-D-glycero-D-galacto-non-2-ulopyranosonate. CTP + 3-Deoxy-D-glycero-D-galacto-non-2-ulopyranosonate <=> Diphosphate + CMP-3-deoxy-D-glycero-D-galacto-non-2-ulopyranosonate (R11441, EC 2.7.7.92). Catalysed by N-acylneuraminate/3-deoxy-D-glycero-D-galacto-nononate cytidylyltransferase: Csas.
- UDP-glucuronate <=> UDP-D-xylose. UDP-glucuronate <=> UDP-D-xylose + CO2 (R01384, EC 4.1.1.35). Catalysed by UDP-glucuronate decarboxylase: Uxs (119637961).
- myo-Inositol <=> D-Glucuronate. myo-Inositol + Oxygen <=> D-Glucuronate + H2O (R01184, EC 1.13.99.1). Catalysed by inositol oxygenase: 119639059.
- N-Acetyl-D-glucosamine <=> N-Acetyl-D-glucosamine 6-phosphate. ATP + N-Acetyl-D-glucosamine <=> ADP + N-Acetyl-D-glucosamine 6-phosphate (R01201, EC 2.7.1.59). Catalysed by N-acetylglucosamine kinase: 119638039.
- N-Acylsphingosine <=> Glucosylceramide. UDP-glucose + N-Acylsphingosine <=> UDP + Glucosylceramide (R01497, EC 2.4.1.80). Catalysed by ceramide glucosyltransferase: GlcT (119643731).
- Betaine aldehyde <=> Betaine. Betaine aldehyde + NAD+ + H2O <=> Betaine + NADH + 2 H+ (R02565, EC 1.2.1.8). Catalysed by aldehyde dehydrogenase family 7 member A1: Aldh7A1.
- Betaine aldehyde <=> Betaine. Betaine aldehyde + NADP+ + H2O <=> Betaine + NADPH + 2 H+ (R02566, EC 1.2.1.8). Catalysed by aldehyde dehydrogenase family 7 member A1: Aldh7A1.
- Lactosylceramide <=> Globotriaosylceramide. UDP-D-galactose + Lactosylceramide <=> UDP + Globotriaosylceramide (R05960, EC 2.4.1.228). Catalysed by lactosylceramide 4-alpha-galactosyltransferase: 119638224, 119642176, 119642300.
- Hexadecanoic acid <=> Palmitoyl-CoA. ATP + Hexadecanoic acid + CoA <=> AMP + Palmitoyl-CoA + Diphosphate (R01280, EC 6.2.1.3). Catalysed by long-chain-fatty-acid---CoA ligase: 119637768, Acsl (119638271); long-chain-fatty-acid---CoA ligase: bgm (119641090), 119644279, 119644340.
- Ubiquinone + NADH + H+ => Ubiquinol + NAD+. Ubiquinone + NADH + H+ + 4 H+ <=> Ubiquinol + NAD+ + 4 H+ (R11945, EC 7.1.1.2). Catalysed by NADH dehydrogenase (ubiquinone) Fe-S protein 1: ND-75 (119637351); NADH dehydrogenase (ubiquinone) Fe-S protein 2: 119636412, ND-49L (119642808); NADH dehydrogenase (ubiquinone) Fe-S protein 3: ND-30 (119632562); NADH dehydrogenase (ubiquinone) Fe-S protein 7: 119637633; NADH dehydrogenase (ubiquinone) Fe-S protein 8: 119638544, 119642814; NADH dehydrogenase (ubiquinone) flavoprotein 1: 119633082, ND-51 (119642401); NADH dehydrogenase (ubiquinone) flavoprotein 2: ND-24 (119637415).
- Ubiquinone + Succinate <=> Ubiquinol + Fumarate (R13223, EC 1.3.5.1). Catalysed by succinate dehydrogenase (ubiquinone) flavoprotein subunit: 119632528, SdhA; succinate dehydrogenase (ubiquinone) iron-sulfur subunit: SdhB, SdhBL.
- D-Ribose 5-phosphate <=> 5-Phospho-alpha-D-ribose 1-diphosphate. ATP + D-Ribose 5-phosphate <=> AMP + 5-Phospho-alpha-D-ribose 1-diphosphate (R01049, EC 2.7.6.1). Catalysed by ribose-phosphate pyrophosphokinase: Prps (119632683).
- (Glc)3 (GlcNAc)2 (Man)9 (PP-Dol)1 + Protein asparagine <=> Dolichyl diphosphate + (Glc)3 (GlcNAc)2 (Man)9 (Asn)1. Protein asparagine + G00008 <=> Dolichyl diphosphate + G00009 (R05976, EC 2.4.99.18). Catalysed by dolichyl-diphosphooligosaccharide---protein glycosyltransferase subunit 4: 119641628; dolichyl-diphosphooligosaccharide---protein glycosyltransferase: Stt3B (119640811), Stt3A (119644669); dolichyl-diphosphooligosaccharide---protein glycosyltransferase subunit 1 (ribophorin I): 119642975; dolichyl-diphosphooligosaccharide---protein glycosyltransferase subunit 2 (ribophorin II): OstDelta (119636630); dolichyl-diphosphooligosaccharide---protein glycosyltransferase subunit DAD1/OST2: Dad1 (119640442); dolichyl-diphosphooligosaccharide---protein glycosyltransferase subunit DDOST/WBP1: Ost48 (119637255).
- ADP + Orthophosphate <=> ATP + H2O. ATP + H2O <=> ADP + Orthophosphate (R00086, EC 3.6.1.15). Catalysed by nucleoside-triphosphatase: 119645350.
- Malonyl-[acyl-carrier protein] + Hexadecanoyl-[acp] <=> 3-Oxostearoyl-[acp]. Hexadecanoyl-[acp] + Malonyl-[acyl-carrier protein] <=> 3-Oxostearoyl-[acp] + Acyl-carrier protein + CO2 (R07762, EC 2.3.1.179, 2.3.1.199). Catalysed by 3-oxoacyl-[acyl-carrier-protein] synthase II: 119643197; elongation of very long chain fatty acids protein 6: Baldspot (119637746).
- Tetradecanoyl-[acp] <=> Tetradecanoic acid. Tetradecanoyl-[acp] + H2O <=> Acyl-carrier protein + Tetradecanoic acid (R08159, EC 3.1.2.14). Catalysed by fatty acid synthase, animal type: FASN1, FASN3.
- Hexadecanoyl-[acp] <=> Hexadecanoic acid. Hexadecanoyl-[acp] + H2O <=> Acyl-carrier protein + Hexadecanoic acid (R01706, EC 2.3.1.85). Catalysed by fatty acid synthase, animal type: FASN1, FASN3.
- Hexadecanoic acid <=> Palmitoyl-CoA. Palmitoyl-CoA + H2O <=> CoA + Hexadecanoic acid (R01274, EC 3.1.2.22). Catalysed by palmitoyl-protein thioesterase: Ppt1 (119637686), Ppt2 (119642335).
- Palmitoyl-CoA + Retinol <=> CoA + Retinyl palmitate (R02367, EC 2.3.1.76). Catalysed by diacylglycerol O-acyltransferase 1: mdy.
- Retinol <=> Retinal. Retinol + NAD+ <=> Retinal + NADH + H+ (R02124, EC 1.1.1.1, 1.1.1.105). Catalysed by alcohol dehydrogenase: 119632394; S-(hydroxymethyl)glutathione dehydrogenase / alcohol dehydrogenase: Fdh (119638934); all-trans-retinol dehydrogenase (NAD+): 119632879, 119633176, 119633210.
- Links Retinol and Retinyl ester. Acyl-CoA + Retinol <=> CoA + Retinyl ester (R02366, EC 2.3.1.76). Catalysed by diacylglycerol O-acyltransferase 1: mdy.
- 11-cis-Retinol <=> 11-cis-Retinyl palmitate. Palmitoyl-CoA + 11-cis-Retinol <=> CoA + 11-cis-Retinyl palmitate (R08381, EC 2.3.1.76). Catalysed by diacylglycerol O-acyltransferase 1: mdy.
- Retinol <=> Retinal. Retinol + NADP+ <=> Retinal + NADPH + H+ (R08379, EC 1.1.1.300, 1.1.1.-). Catalysed by dehydrogenase/reductase SDR family member 4: Dhrs4 (119645262).
- CoA <=> Acyl-carrier protein. CoA + Apo-[acyl-carrier protein] <=> Adenosine 3',5'-bisphosphate + Acyl-carrier protein (R01625, EC 2.7.8.-). Catalysed by 4'-phosphopantetheinyl transferase: 119637993.
- Malonyl-CoA <=> Very-long-chain 3-oxoacyl-CoA. Very-long-chain acyl-CoA + Malonyl-CoA <=> Very-long-chain 3-oxoacyl-CoA + CO2 + CoA (R10825, EC 2.3.1.199). Catalysed by elongation of very long chain fatty acids protein 6: Baldspot; elongation of very long chain fatty acids protein 7: 119634349, 119634995, Elovl7 (119635178).
- Acetoacetyl-CoA <=> Acetoacetate. Succinyl-CoA + Acetoacetate <=> Succinate + Acetoacetyl-CoA (R00410, EC 2.8.3.5). Catalysed by 3-oxoacid CoA-transferase: SCOT (119631375).
- Cholesterol <=> 7-Dehydrocholesterol. Cholesterol + Oxygen + NADH + H+ <=> 7-Dehydrocholesterol + NAD+ + 2 H2O (R11007, EC 1.14.19.21). Catalysed by cholesterol 7-desaturase: nvd (119635129).
- Cholesterol <=> 7-Dehydrocholesterol. Cholesterol + Oxygen + NADPH + H+ <=> 7-Dehydrocholesterol + NADP+ + 2 H2O (R11008, EC 1.14.19.21). Catalysed by cholesterol 7-desaturase: nvd.
- Carnosine <=> beta-Alanyl-N(pi)-methyl-L-histidine. S-Adenosyl-L-methionine + Carnosine <=> S-Adenosyl-L-homocysteine + beta-Alanyl-N(pi)-methyl-L-histidine (R02144, EC 2.1.1.22). Catalysed by carnosine N-methyltransferase: 119640206.
- beta-Alanine <=> Carnosine. Carnosine + H2O <=> beta-Alanine + L-Histidine (R01166, EC 3.4.13.18). Catalysed by cytosolic nonspecific dipeptidase: Cndp2 (119636071).
- 3-Oxopropanoate <=> beta-Alanine. beta-Alanine + 2-Oxoglutarate <=> 3-Oxopropanoate + L-Glutamate (R00908, EC 2.6.1.19). Catalysed by 4-aminobutyrate aminotransferase / (S)-3-amino-2-methylpropionate transaminase: 119636231, 119641604.
- Methylmalonate <=> (R)-Methylmalonyl-CoA. Methylmalonate + CoA + ATP <=> (R)-Methylmalonyl-CoA + AMP + Diphosphate (R03383, EC 6.2.1.-). Catalysed by malonyl-CoA/methylmalonyl-CoA synthetase: Acsf3 (119641294).
- Propanoyl-CoA <=> 2-Methylacetoacetyl-CoA. Propanoyl-CoA + Acetyl-CoA <=> CoA + 2-Methylacetoacetyl-CoA (R00927, EC 2.3.1.16). Catalysed by acetyl-CoA acyltransferase 2: yip2; acetyl-CoA acyltransferase: Mtpbeta.
- Propanoyl-CoA <=> Enzyme N6-(S-propyldihydrolipoyl)lysine. Propanoyl-CoA + Enzyme N6-(dihydrolipoyl)lysine <=> CoA + Enzyme N6-(S-propyldihydrolipoyl)lysine (R10998, EC 2.3.1.168). Catalysed by 2-oxoisovalerate dehydrogenase E2 component (dihydrolipoyl transacylase): Dbct.
- L-Glutamate <=> L-Glutamine. L-Glutamine + H2O <=> L-Glutamate + Ammonia (R00256, EC 3.5.1.2, 6.3.5.5). Catalysed by glutaminase: GLS (119642860); carbamoyl-phosphate synthase / aspartate carbamoyltransferase / dihydroorotase: rudimentary.
- 2-Oxoglutaramate <=> 2-Oxoglutarate. 2-Oxoglutaramate + H2O <=> 2-Oxoglutarate + Ammonia (R00269, EC 3.5.1.3). Catalysed by omega-amidase: 119634993, 119638880.
- 2-Oxoglutarate <=> L-Glutamate. 2 L-Glutamate + NAD+ <=> L-Glutamine + 2-Oxoglutarate + NADH + H+ (R00093, EC 1.4.1.14). Catalysed by glutamate synthase (NADH): 119632430.
- L-Glutamate <=> (S)-1-Pyrroline-5-carboxylate. (S)-1-Pyrroline-5-carboxylate + NAD+ + 2 H2O <=> L-Glutamate + NADH + H+ (R00707, EC 1.2.1.88). Catalysed by 1-pyrroline-5-carboxylate dehydrogenase: P5CDh1, P5CDh2.
- 2-Oxoglutarate <=> L-Glutamate. L-Glutamate + NAD+ + H2O <=> 2-Oxoglutarate + Ammonia + NADH + H+ (R00243, EC 1.4.1.3). Catalysed by glutamate dehydrogenase (NAD(P)+): Gdh, 119634485, 119634650.
- Glycine + 2-Oxoglutarate <=> Glyoxylate + L-Glutamate. Glycine + H2O + Oxygen <=> Glyoxylate + Ammonia + Hydrogen peroxide (R00366, EC 1.4.3.3). Catalysed by D-amino-acid oxidase: Daao2 (119638517).
- Glyoxylate <=> Glycolate. Glycolate + NADP+ <=> Glyoxylate + NADPH + H+ (R00465, EC 1.1.1.79). Catalysed by glyoxylate/hydroxypyruvate reductase: 119643384.
- (4R)-4-Hydroxy-2-oxoglutarate <=> L-erythro-4-Hydroxyglutamate. L-erythro-4-Hydroxyglutamate + 2-Oxoglutarate <=> (4R)-4-Hydroxy-2-oxoglutarate + L-Glutamate (R05052, EC 2.6.1.1). Catalysed by aspartate aminotransferase, cytoplasmic: Got1; aspartate aminotransferase, mitochondrial: 119631657, Got2.
- L-erythro-4-Hydroxyglutamate <=> L-1-Pyrroline-3-hydroxy-5-carboxylate. L-1-Pyrroline-3-hydroxy-5-carboxylate + NAD+ + 2 H2O <=> L-erythro-4-Hydroxyglutamate + NADH + H+ (R04444, EC 1.2.1.88). Catalysed by 1-pyrroline-5-carboxylate dehydrogenase: P5CDh1, P5CDh2.
- L-erythro-4-Hydroxyglutamate <=> L-1-Pyrroline-3-hydroxy-5-carboxylate. L-1-Pyrroline-3-hydroxy-5-carboxylate + NADP+ + 2 H2O <=> L-erythro-4-Hydroxyglutamate + NADPH + H+ (R04445, EC 1.2.1.88). Catalysed by 1-pyrroline-5-carboxylate dehydrogenase: P5CDh1, P5CDh2.
- L-erythro-4-Hydroxyglutamate <=> L-4-Hydroxyglutamate semialdehyde. L-erythro-4-Hydroxyglutamate + NADH + H+ <=> L-4-Hydroxyglutamate semialdehyde + NAD+ + H2O (R05051, EC 1.2.1.88). Catalysed by 1-pyrroline-5-carboxylate dehydrogenase: P5CDh1, P5CDh2.
- L-Serine + Glyoxylate <=> Glycine + Hydroxypyruvate. L-Serine + Pyruvate <=> Hydroxypyruvate + L-Alanine (R00585, EC 2.6.1.51). Catalysed by alanine-glyoxylate transaminase / serine-glyoxylate transaminase / serine-pyruvate transaminase: Agxt.
- Pyridoxine <=> Pyridoxine phosphate. ATP + Pyridoxine <=> ADP + Pyridoxine phosphate (R01909, EC 2.7.1.35). Catalysed by pyridoxine kinase: 119633528.
- Pyridoxine <=> Pyridoxine phosphate. Pyridoxine + Orthophosphate <=> Pyridoxine phosphate + H2O (R01911, EC 3.1.3.74). Catalysed by pyridoxal phosphate phosphatase PHOSPHO2: 119639317.
- Hydroxypyruvate <=> 2-Hydroxy-3-oxopropanoate (R01394, EC 5.3.1.22). Catalysed by hydroxypyruvate isomerase: Gip (119640810).
- Glycine <=> L-2-Amino-3-oxobutanoic acid. Acetyl-CoA + Glycine <=> CoA + L-2-Amino-3-oxobutanoic acid (R00371, EC 2.3.1.29). Catalysed by glycine C-acetyltransferase: Gcat (119635771).
- Glycine <=> L-Threonine. L-Threonine <=> Glycine + Acetaldehyde (R00751, EC 4.1.2.48). Catalysed by threonine aldolase: 119634786, 119640006.
- L-Threonine <=> L-2-Amino-3-oxobutanoic acid. L-Threonine + NAD+ <=> L-2-Amino-3-oxobutanoic acid + NADH + H+ (R01465, EC 1.1.1.103). Catalysed by threonine 3-dehydrogenase: Tdh (119631323).
- D-Aspartate <=> Oxaloacetate. D-Aspartate + H2O + Oxygen <=> Oxaloacetate + Ammonia + Hydrogen peroxide (R00359, EC 1.4.3.1). Catalysed by D-aspartate oxidase: Daao1 (119636603).

The pathway described above: Metabolic pathways - Glossina fuscipes (tsetse fly)
KEGG pathway gfs01100
